A KEGG organism pathway
Organism: Acinetobacter baumannii AB031 (Prokaryotes > Bacteria > other Gammaproteobacteria > Acinetobacter) (part 2 of 2)
Genes are placed on KEGG's reference pathway by orthology. The organism may not use every step.

Reaction sequence 12
Step 8: 5-Methoxy-2-methyl-3-(all-trans-polyprenyl)benzene-1,4-diol => 3-Demethylubiquinol. 5-Methoxy-2-methyl-3-(all-trans-polyprenyl)benzene-1,4-diol + Reduced acceptor + Oxygen <=> 3-Demethylubiquinol + Acceptor + H2O (R12067, EC 1.14.99.60). Catalysed by 3-demethoxyubiquinol 3-hydroxylase: IX88_13210.
Step 9: 3-Demethylubiquinol => Ubiquinol. S-Adenosyl-L-methionine + 3-Demethylubiquinol <=> S-Adenosyl-L-homocysteine + Ubiquinol (R12657, EC 2.1.1.64). Catalysed by 2-polyprenyl-6-hydroxyphenyl methylase / 3-demethylubiquinone-9 3-methyltransferase: IX88_02500.

Reaction sequence 13 (genes listed for only part of it)
Step 1: Cob(II)yrinate a,c diamide => Adenosyl cobyrinate a,c diamide. 2 ATP + 2 Cob(II)yrinate a,c diamide + [Reduced NADPH---hemoprotein reductase] <=> 2 Triphosphate + 2 Adenosyl cobyrinate a,c diamide + [Oxidized NADPH---hemoprotein reductase] (R12184, EC 2.5.1.17). Catalysed by cob(I)alamin adenosyltransferase: IX88_17565.
Step 2: Adenosyl cobyrinate a,c diamide => Adenosyl cobyrinate hexaamide. Reaction R05225. No gene is listed for this step.
Step 3: Adenosyl cobyrinate hexaamide => Adenosyl cobinamide. Reaction R07302. No gene is listed for this step.
Step 4: Adenosyl cobinamide => Adenosyl cobinamide phosphate. Adenosyl cobinamide + ATP <=> Adenosyl cobinamide phosphate + ADP (R05221, EC 2.7.1.156). Catalysed by adenosylcobinamide kinase / adenosylcobinamide-phosphate guanylyltransferase: IX88_10215. Alternatively: Adenosyl cobinamide + GTP <=> Adenosyl cobinamide phosphate + GDP (R06558, EC 2.7.1.156). Catalysed by adenosylcobinamide kinase / adenosylcobinamide-phosphate guanylyltransferase: IX88_10215.
Step 5: Adenosyl cobinamide phosphate => Adenosine-GDP-cobinamide. Adenosyl cobinamide phosphate + GTP <=> Adenosine-GDP-cobinamide + Diphosphate (R05222, EC 2.7.7.62). Catalysed by adenosylcobinamide kinase / adenosylcobinamide-phosphate guanylyltransferase: IX88_10215.
Step 6: New starting compound: Dimethylbenzimidazole => N1-(5-Phospho-alpha-D-ribosyl)-5,6-dimethylbenzimidazole. Nicotinate D-ribonucleotide + Dimethylbenzimidazole <=> Nicotinate + N1-(5-Phospho-alpha-D-ribosyl)-5,6-dimethylbenzimidazole + H+ (R04148, EC 2.4.2.21). Catalysed by nicotinate-nucleotide--dimethylbenzimidazole phosphoribosyltransferase: IX88_10220.
Step 7: N1-(5-Phospho-alpha-D-ribosyl)-5,6-dimethylbenzimidazole => alpha-Ribazole. N1-(5-Phospho-alpha-D-ribosyl)-5,6-dimethylbenzimidazole + H2O <=> alpha-Ribazole + Orthophosphate (R04594, EC 3.1.3.73). Catalysed by alpha-ribazole phosphatase: IX88_10225.
Step 8: Adenosine-GDP-cobinamide + alpha-Ribazole => Cobamide coenzyme. Cobamide coenzyme + GMP <=> Adenosine-GDP-cobinamide + alpha-Ribazole (R05223, EC 2.7.8.26). Catalysed by adenosylcobinamide-GDP ribazoletransferase: IX88_10235.

Reaction sequence 14
Step 1: L-Glutamine => Carbamoyl phosphate. 2 ATP + L-Glutamine + HCO3- + H2O <=> 2 ADP + Orthophosphate + L-Glutamate + Carbamoyl phosphate (R00575, EC 6.3.5.5). Catalysed by carbamoyl-phosphate synthase large subunit: carB (IX88_16605); carbamoyl-phosphate synthase small subunit: IX88_16600.
Step 2: Carbamoyl phosphate => N-Carbamoyl-L-aspartate. Carbamoyl phosphate + L-Aspartate <=> Orthophosphate + N-Carbamoyl-L-aspartate (R01397, EC 2.1.3.2). Catalysed by aspartate carbamoyltransferase catalytic subunit: IX88_08035.
Step 3: N-Carbamoyl-L-aspartate => (S)-Dihydroorotate. (S)-Dihydroorotate + H2O <=> N-Carbamoyl-L-aspartate (R01993, EC 3.5.2.3). Catalysed by dihydroorotase: IX88_07370, IX88_08040.
Step 4: (S)-Dihydroorotate => Orotate. (S)-Dihydroorotate + Quinone <=> Orotate + Hydroquinone (R01868, EC 1.3.5.2). Catalysed by dihydroorotate dehydrogenase: IX88_13935.
Step 5: Orotate + 5-Phospho-alpha-D-ribose 1-diphosphate => Orotidine 5'-phosphate. Orotidine 5'-phosphate + Diphosphate <=> Orotate + 5-Phospho-alpha-D-ribose 1-diphosphate (R01870, EC 2.4.2.10). Catalysed by orotate phosphoribosyltransferase: pyrE (IX88_01485).
Step 6: Orotidine 5'-phosphate => UMP. Orotidine 5'-phosphate <=> UMP + CO2 (R00965, EC 4.1.1.23). Catalysed by orotidine-5'-phosphate decarboxylase: IX88_09895.

Reaction sequence 15 (genes listed for only part of it)
Step 1: L-Aspartate => Iminoaspartate. L-Aspartate + Oxygen <=> Iminoaspartate + Hydrogen peroxide (R00481, EC 1.4.3.16). Catalysed by L-aspartate oxidase: IX88_15830. Alternatively: L-Aspartate + NAD+ <=> Iminoaspartate + NADH + H+ (R07410, EC 1.4.1.21). Catalysed by aspartate dehydrogenase: IX88_06785. Alternatively: L-Aspartate + NADP+ <=> Iminoaspartate + NADPH + H+ (R07407, EC 1.4.1.21). Catalysed by aspartate dehydrogenase: IX88_06785.
Step 2: Iminoaspartate => Quinolinate. Quinolinate + 2 H2O + Orthophosphate <=> Iminoaspartate + Glycerone phosphate (R04292, EC 2.5.1.72). Catalysed by quinolinate synthase: IX88_05520.
Step 3: Quinolinate => Nicotinate D-ribonucleotide. Nicotinate D-ribonucleotide + Diphosphate + CO2 <=> Quinolinate + 5-Phospho-alpha-D-ribose 1-diphosphate (R03348, EC 2.4.2.19). Catalysed by nicotinate-nucleotide pyrophosphorylase (carboxylating): IX88_02550.
Step 4: Nicotinate D-ribonucleotide => Deamino-NAD+. Reaction R03005. No gene is listed for this step.
Step 5: Deamino-NAD+ => NAD+. ATP + Deamino-NAD+ + L-Glutamine + H2O <=> AMP + Diphosphate + NAD+ + L-Glutamate (R00257, EC 6.3.5.1). Catalysed by NAD+ synthase (glutamine-hydrolysing): IX88_06275.

Reaction sequence 16 (genes listed for only part of it)
Step 1: D-Erythrose 4-phosphate <=> 4-Phospho-D-erythronate. Reaction R01825. No gene is listed for this step.
Step 2: 4-Phospho-D-erythronate <=> 2-Oxo-3-hydroxy-4-phosphobutanoate. 4-Phospho-D-erythronate + NAD+ <=> 2-Oxo-3-hydroxy-4-phosphobutanoate + NADH + H+ (R04210, EC 1.1.1.290). Catalysed by erythronate-4-phosphate dehydrogenase: IX88_16215.
Step 3: 2-Oxo-3-hydroxy-4-phosphobutanoate <=> O-Phospho-4-hydroxy-L-threonine. O-Phospho-4-hydroxy-L-threonine + 2-Oxoglutarate <=> 2-Oxo-3-hydroxy-4-phosphobutanoate + L-Glutamate (R05085, EC 2.6.1.52). Catalysed by phosphoserine aminotransferase: IX88_16110.
Step 4: O-Phospho-4-hydroxy-L-threonine => 2-Amino-3-oxo-4-phosphonooxybutyrate. O-Phospho-4-hydroxy-L-threonine + NAD+ <=> 2-Amino-3-oxo-4-phosphonooxybutyrate + NADH + H+ (R05681, EC 1.1.1.262). Catalysed by 4-hydroxythreonine-4-phosphate dehydrogenase: IX88_17935.
Step 5: 2-Amino-3-oxo-4-phosphonooxybutyrate => 3-Amino-2-oxopropyl phosphate. 2-Amino-3-oxo-4-phosphonooxybutyrate <=> 3-Amino-2-oxopropyl phosphate + CO2 (R07406, EC 1.1.1.262). Catalysed by 4-hydroxythreonine-4-phosphate dehydrogenase: IX88_17935.
Step 6: 3-Amino-2-oxopropyl phosphate => Pyridoxine phosphate. 3-Amino-2-oxopropyl phosphate + 1-Deoxy-D-xylulose 5-phosphate <=> Pyridoxine phosphate + Orthophosphate + 2 H2O (R05838, EC 2.6.99.2). Catalysed by pyridoxine 5-phosphate synthase: IX88_15780.
Step 7: Pyridoxine phosphate => Pyridoxal phosphate. Pyridoxine phosphate + Oxygen <=> Hydrogen peroxide + Pyridoxal phosphate (R00278, EC 1.4.3.5). Catalysed by pyridoxamine 5'-phosphate oxidase: IX88_01375.

Reaction sequence 17 (genes listed for only part of it)
Step 1: Sulfur-carrier protein => Adenylyl-[sulfur-carrier protein]. Reaction R07459. No gene is listed for this step.
Step 2: Adenylyl-[sulfur-carrier protein] => Thiocarboxy-[sulfur-carrier protein]. Reaction R07461. No gene is listed for this step.
Step 3: New starting compound: Glycine => Iminoglycine. Glycine + Oxygen <=> Iminoglycine + Hydrogen peroxide (R07463, EC 1.4.3.19). Catalysed by glycine oxidase: IX88_06505.
Step 4: 1-Deoxy-D-xylulose 5-phosphate + Iminoglycine + Thiocarboxy-[sulfur-carrier protein] => 2-[(2R,5Z)-2-Carboxy-4-methylthiazol-5(2H)-ylidene]ethyl phosphate. 1-Deoxy-D-xylulose 5-phosphate + Iminoglycine + Thiocarboxy-[sulfur-carrier protein] <=> 2-[(2R,5Z)-2-Carboxy-4-methylthiazol-5(2H)-ylidene]ethyl phosphate + Sulfur-carrier protein + 2 H2O (R10247, EC 2.8.1.10). Catalysed by thiazole synthase: IX88_14340.
Step 5: 2-[(2R,5Z)-2-Carboxy-4-methylthiazol-5(2H)-ylidene]ethyl phosphate => 2-(2-Carboxy-4-methylthiazol-5-yl)ethyl phosphate. Reaction R09977. No gene is listed for this step.
Step 6: New starting compound: Aminoimidazole ribotide => 4-Amino-2-methyl-5-(phosphooxymethyl)pyrimidine. Aminoimidazole ribotide + S-Adenosyl-L-methionine <=> 4-Amino-2-methyl-5-(phosphooxymethyl)pyrimidine + 5'-Deoxyadenosine + L-Methionine + Formate + CO (R03472, EC 4.1.99.17). Catalysed by phosphomethylpyrimidine synthase: IX88_03485.
Step 7: 4-Amino-2-methyl-5-(phosphooxymethyl)pyrimidine => 4-Amino-5-hydroxymethyl-2-methylpyrimidine diphosphate. ATP + 4-Amino-2-methyl-5-(phosphooxymethyl)pyrimidine <=> ADP + 4-Amino-5-hydroxymethyl-2-methylpyrimidine diphosphate (R04509, EC 2.7.4.7). Catalysed by hydroxymethylpyrimidine/phosphomethylpyrimidine kinase: IX88_06095.
Step 8: 4-Amino-5-hydroxymethyl-2-methylpyrimidine diphosphate + 2-(2-Carboxy-4-methylthiazol-5-yl)ethyl phosphate => Thiamin monophosphate. 4-Amino-5-hydroxymethyl-2-methylpyrimidine diphosphate + 2-(2-Carboxy-4-methylthiazol-5-yl)ethyl phosphate <=> Thiamin monophosphate + Diphosphate + CO2 (R10712, EC 2.5.1.3). Catalysed by thiamine-phosphate pyrophosphorylase: IX88_15525.
Step 9: Thiamin monophosphate => Thiamin diphosphate. ATP + Thiamin monophosphate <=> ADP + Thiamin diphosphate (R00617, EC 2.7.4.16). Catalysed by thiamine-monophosphate kinase: IX88_01765.

Reaction sequence 18 (genes listed for only part of it)
Step 1: L-Valine <=> 3-Methyl-2-oxobutanoic acid. L-Valine + 2-Oxoglutarate <=> 3-Methyl-2-oxobutanoic acid + L-Glutamate (R01214, EC 2.6.1.42). Catalysed by branched-chain amino acid aminotransferase: IX88_17700.
Step 2: 3-Methyl-2-oxobutanoic acid => 2-Dehydropantoate. 5,10-Methylenetetrahydrofolate + 3-Methyl-2-oxobutanoic acid + H2O <=> Tetrahydrofolate + 2-Dehydropantoate (R01226, EC 2.1.2.11). Catalysed by 3-methyl-2-oxobutanoate hydroxymethyltransferase: panB (IX88_05130).
Step 3: 2-Dehydropantoate => (R)-Pantoate. Reaction R02472. No gene is listed for this step.
Step 4: New starting compound: L-Aspartate => beta-Alanine. L-Aspartate <=> beta-Alanine + CO2 (R00489, EC 4.1.1.11). Catalysed by aspartate 1-decarboxylase: IX88_06120.
Step 5: (R)-Pantoate + beta-Alanine => Pantothenate. ATP + (R)-Pantoate + beta-Alanine <=> AMP + Diphosphate + Pantothenate (R02473, EC 6.3.2.1). Catalysed by pantoate--beta-alanine ligase: IX88_05135.

Reaction sequence 19 (genes listed for only part of it)
Step 1: Tetrahydrofolate => 5,10-Methylenetetrahydrofolate. 5,10-Methylenetetrahydrofolate + Glycine + H2O <=> Tetrahydrofolate + L-Serine (R00945, EC 2.1.2.1). Catalysed by glycine hydroxymethyltransferase: glyA (IX88_14520).
Step 2: 5,10-Methylenetetrahydrofolate <=> 5,10-Methenyltetrahydrofolate. 5,10-Methylenetetrahydrofolate + NADP+ <=> 5,10-Methenyltetrahydrofolate + NADPH (R01220, EC 1.5.1.5). Catalysed by methylenetetrahydrofolate dehydrogenase (NADP+) / methenyltetrahydrofolate cyclohydrolase: IX88_16530.
Step 3: 5,10-Methenyltetrahydrofolate <=> 10-Formyltetrahydrofolate. 5,10-Methenyltetrahydrofolate + H2O <=> 10-Formyltetrahydrofolate + H+ (R01655, EC 3.5.4.9). Catalysed by methylenetetrahydrofolate dehydrogenase (NADP+) / methenyltetrahydrofolate cyclohydrolase: IX88_16530.
Step 4: 10-Formyltetrahydrofolate => Tetrahydrofolate. Reaction R00943. No gene is listed for this step.

Further reactions
- Demethylmenaquinol => Menaquinol. Demethylmenaquinol + S-Adenosyl-L-methionine <=> Menaquinol + S-Adenosyl-L-homocysteine (R09736, EC 2.1.1.163). Catalysed by demethylmenaquinone methyltransferase / 2-methoxy-6-polyprenyl-1,4-benzoquinol methylase: IX88_04055.
- Coproporphyrin III => Fe-coproporphyrin III. Fe-coproporphyrin III + 2 H+ <=> Coproporphyrin III + Fe2+ (R11329, EC 4.99.1.9). Catalysed by protoporphyrin/coproporphyrin ferrochelatase: IX88_04200.
- 3-Hydroxy-L-kynurenine => 3-Hydroxyanthranilate. 3-Hydroxy-L-kynurenine + H2O <=> 3-Hydroxyanthranilate + L-Alanine (R02668, EC 3.7.1.3). Catalysed by kynureninase: IX88_11985.
- D-Glucose 1-phosphate => UDP-glucose. UTP + D-Glucose 1-phosphate <=> Diphosphate + UDP-glucose (R00289, EC 2.7.7.9). Catalysed by UTP--glucose-1-phosphate uridylyltransferase: IX88_02630.
- UDP-glucose => UDP-glucuronate. UDP-glucose + H2O + 2 NAD+ <=> UDP-glucuronate + 2 NADH + 2 H+ (R00286, EC 1.1.1.22). Catalysed by UDPglucose 6-dehydrogenase: IX88_02635.
- GTP => (8S)-3',8-Cyclo-7,8-dihydroguanosine 5'-triphosphate. GTP + S-Adenosyl-L-methionine + Reduced acceptor <=> (8S)-3',8-Cyclo-7,8-dihydroguanosine 5'-triphosphate + 5'-Deoxyadenosine + L-Methionine + Acceptor (R09394, EC 4.1.99.22). Catalysed by GTP 3',8-cyclase: IX88_12225.
- Precursor Z => Molybdopterin. Precursor Z + 2 Thiocarboxy-[sulfur-carrier protein] <=> Molybdopterin + 2 Sulfur-carrier protein (R09395, EC 2.8.1.12). Catalysed by molybdopterin synthase catalytic subunit: IX88_12215.
- Adenylated molybdopterin => Molybdoenzyme molybdenum cofactor. Adenylated molybdopterin + Molybdate <=> Molybdoenzyme molybdenum cofactor + AMP + H2O (R09735, EC 2.10.1.1). Catalysed by molybdopterin molybdotransferase: IX88_12205.
- 8-Amino-7-(carboxyamino)nonanoate => Dethiobiotin. 8-Amino-7-(carboxyamino)nonanoate + ATP <=> Dethiobiotin + ADP + Orthophosphate (R12934, EC 6.3.3.3). Catalysed by dethiobiotin synthetase: IX88_06035.
- Chorismate => 4-Amino-4-deoxychorismate. Chorismate + L-Glutamine <=> 4-Amino-4-deoxychorismate + L-Glutamate (R01716, EC 2.6.1.85). Catalysed by para-aminobenzoate synthetase component I: IX88_05385.
- 4-Amino-4-deoxychorismate => 4-Aminobenzoate. 4-Amino-4-deoxychorismate <=> 4-Aminobenzoate + Pyruvate (R05553, EC 4.1.3.38). Catalysed by 4-amino-4-deoxychorismate lyase: IX88_15850.
- Phylloquinone => Phylloquinol. Phylloquinone + NADH + H+ <=> Phylloquinol + NAD+ (R03816, EC 1.6.5.2). Catalysed by NAD(P)H dehydrogenase (quinone): IX88_17030; NAD(P)H dehydrogenase (quinone): IX88_06200, IX88_16780, IX88_18120.
- Heme => Heme O. Heme + H2O + trans,trans-Farnesyl diphosphate <=> Heme O + Diphosphate (R07411, EC 2.5.1.141). Catalysed by heme o synthase: IX88_13400.
- GTP => 7,8-Dihydroneopterin 3'-triphosphate. GTP + H2O <=> 7,8-Dihydroneopterin 3'-triphosphate + Formate (R00424, EC 3.5.4.16). Catalysed by GTP cyclohydrolase IA: IX88_15125.
- 7,8-Dihydroneopterin 3'-triphosphate => 6-Pyruvoyltetrahydropterin. 7,8-Dihydroneopterin 3'-triphosphate <=> 6-Pyruvoyltetrahydropterin + Triphosphate (R04286, EC 4.2.3.12). Catalysed by 6-pyruvoyltetrahydropterin/6-carboxytetrahydropterin synthase: IX88_09850.
- 4-Methyl-5-(2-phosphooxyethyl)thiazole + 4-Amino-5-hydroxymethyl-2-methylpyrimidine diphosphate => Thiamin monophosphate. 4-Amino-5-hydroxymethyl-2-methylpyrimidine diphosphate + 4-Methyl-5-(2-phosphooxyethyl)thiazole <=> Diphosphate + Thiamin monophosphate (R03223, EC 2.5.1.3). Catalysed by thiamine-phosphate pyrophosphorylase: IX88_15525.
- Menaquinone => Menaquinol. Menaquinone + H+ + NADH <=> Menaquinol + NAD+ (R02964, EC 1.6.5.2). Catalysed by NAD(P)H dehydrogenase (quinone): IX88_17030; NAD(P)H dehydrogenase (quinone): IX88_06200, IX88_16780, IX88_18120.
- NAD+ => NADP+. ATP + NAD+ <=> ADP + NADP+ (R00104, EC 2.7.1.23). Catalysed by NAD+ kinase: ppnK (IX88_14410).
- Dihydrofolate <=> Folate. Dihydrofolate + NAD+ <=> Folate + NADH + H+ (R02235, EC 1.5.1.3). Catalysed by dihydrofolate reductase: IX88_04585.
- Folate => Tetrahydrofolate. Tetrahydrofolate + 2 NAD+ <=> Folate + 2 NADH + 2 H+ (R00937, EC 1.5.1.3). Catalysed by dihydrofolate reductase: IX88_04585.
- Tetrahydrofolate <=> THF-L-glutamate. ATP + Tetrahydrofolate + L-Glutamate <=> ADP + Orthophosphate + THF-L-glutamate (R00942, EC 6.3.2.17). Catalysed by dihydrofolate synthase / folylpolyglutamate synthase: IX88_17515.
- Folate => Tetrahydrofolate. Tetrahydrofolate + 2 NADP+ <=> Folate + 2 NADPH + 2 H+ (R00940, EC 1.5.1.3). Catalysed by dihydrofolate reductase: IX88_04585.
- Dihydrofolate <=> Folate. Dihydrofolate + NADP+ <=> Folate + NADPH + H+ (R02236, EC 1.5.1.3). Catalysed by dihydrofolate reductase: IX88_04585.
- Thiamine => 5-(2-Hydroxyethyl)-4-methylthiazole + 4-Amino-5-hydroxymethyl-2-methylpyrimidine. Thiamine + H2O <=> 4-Amino-5-hydroxymethyl-2-methylpyrimidine + 5-(2-Hydroxyethyl)-4-methylthiazole + H+ (R02133, EC 3.5.99.2). Catalysed by thiaminase (transcriptional activator TenA): IX88_01230.
- 4-Amino-5-hydroxymethyl-2-methylpyrimidine => 4-Amino-2-methyl-5-(phosphooxymethyl)pyrimidine. ATP + 4-Amino-5-hydroxymethyl-2-methylpyrimidine <=> ADP + 4-Amino-2-methyl-5-(phosphooxymethyl)pyrimidine (R03471, EC 2.7.1.49). Catalysed by hydroxymethylpyrimidine/phosphomethylpyrimidine kinase: IX88_06095.
- 5-(2-Hydroxyethyl)-4-methylthiazole => 4-Methyl-5-(2-phosphooxyethyl)thiazole. ATP + 5-(2-Hydroxyethyl)-4-methylthiazole <=> ADP + 4-Methyl-5-(2-phosphooxyethyl)thiazole (R04448, EC 2.7.1.50). Catalysed by hydroxyethylthiazole kinase: IX88_13015.
- Enzyme N6-(dihydrolipoyl)lysine <=> Enzyme N6-(lipoyl)lysine. Enzyme N6-(dihydrolipoyl)lysine + NAD+ <=> Enzyme N6-(lipoyl)lysine + NADH + H+ (R07618, EC 1.8.1.4). Catalysed by dihydrolipoyl dehydrogenase: IX88_10470, IX88_16685, IX88_17845.
- L-Methionine => S-Adenosyl-L-methionine. Orthophosphate + Diphosphate + S-Adenosyl-L-methionine <=> ATP + L-Methionine + H2O (R00177, EC 2.5.1.6). Catalysed by S-adenosylmethionine synthetase: IX88_09605.
- Nicotinamide => Nicotinate. Nicotinamide + H2O <=> Nicotinate + Ammonia (R01268, EC 3.5.1.19). Catalysed by nicotinamidase/pyrazinamidase: IX88_01895.
- Nicotinate => Nicotinate D-ribonucleotide. Nicotinate D-ribonucleotide + Diphosphate + ADP + Orthophosphate <=> Nicotinate + 5-Phospho-alpha-D-ribose 1-diphosphate + ATP + H2O + H+ (R01724, EC 6.3.4.21). Catalysed by nicotinate phosphoribosyltransferase: IX88_01720.
- Cob(I)alamin => Cobamide coenzyme. ATP + Cob(I)alamin <=> Triphosphate + Cobamide coenzyme (R01492, EC 2.5.1.17). Catalysed by cob(I)alamin adenosyltransferase: IX88_17565.
- 3-(4-Hydroxyphenyl)pyruvate => Homogentisate. 3-(4-Hydroxyphenyl)pyruvate + Oxygen <=> Homogentisate + CO2 (R02521, EC 1.13.11.27). Catalysed by 4-hydroxyphenylpyruvate dioxygenase: IX88_01875.
- L-Cysteine => [Enzyme]-S-sulfanylcysteine. [Enzyme]-cysteine + L-Cysteine <=> [Enzyme]-S-sulfanylcysteine + L-Alanine (R07460, EC 2.8.1.7). Catalysed by cysteine desulfurase: IX88_10075.
- 7,8-Dihydrobiopterin => Tetrahydrobiopterin. Tetrahydrobiopterin + NADP+ <=> 7,8-Dihydrobiopterin + NADPH + H+ (R11765, EC 1.5.1.3). Catalysed by dihydrofolate reductase: IX88_04585.
- THF-polyglutamate <=> THF-polyglutamate. ATP + THF-polyglutamate(n) + L-Glutamate <=> ADP + Orthophosphate + THF-polyglutamate(n+1) (R04241, EC 6.3.2.17). Catalysed by dihydrofolate synthase / folylpolyglutamate synthase: IX88_17515.

The pathway described above: Biosynthesis of cofactors - Acinetobacter baumannii AB031
KEGG pathway abaa01240

Modules complete in this genome
- Tetrahydrofolate biosynthesis, GTP => THF (M00126)
- Adenine ribonucleotide biosynthesis, IMP => ADP,ATP (M00049)
- Pyrimidine ribonucleotide biosynthesis, UMP => UDP/UTP,CDP/CTP (M00052)
- Glutathione biosynthesis, glutamate => glutathione (M00118)
- Coenzyme A biosynthesis, pantothenate => CoA (M00120)
- Heme biosynthesis, plants and bacteria, glutamate => heme (M00121)
- Biotin biosynthesis, pimeloyl-ACP/CoA => biotin (M00123)
- Pimeloyl-ACP biosynthesis, BioC-BioH pathway, malonyl-ACP => pimeloyl-ACP (M00572)
- Siroheme biosynthesis, glutamyl-tRNA => siroheme (M00846)
- Lipoic acid biosynthesis, plants and bacteria, octanoyl-ACP => dihydrolipoyl-E2/H (M00881)
